Pathway: Cationic antimicrobial peptide (CAMP) resistance - Staphylococcus aureus MS4
KEGG pathway sams01503
Organism: Staphylococcus aureus MS4 (Prokaryotes > Bacteria > Bacilli > Staphylococcus)
Genes are placed on KEGG's reference pathway by orthology. The organism may not use every step.
Class: Human Diseases > Drug resistance: antimicrobial

Cationic antimicrobial peptides (CAMPs) play an important role in host defense against microbial infection and are key components of the innate immune response. These are found among all classes of life ranging from prokaryotes to humans. In addition to the natural peptides, thousands of synthetic variants have been produced. CAMPs weaken the integrity of the bacterial inner and outer membranes and subsequently kill bacterial cells. On the other hand, bacteria have developed a number of mechanisms against CAMPs. These resistance mechanisms include decreased affinity to CAMPs by substitution of anionic cell surface constituents with cationic molecules; biosynthesis and crosslinking of cell envelope components; external trapping mechanisms that bind or neutralize the CAMPs by direct secretion of proteins, or the release of CAMPs binding molecules from the host cell surface; membrane efflux pumps; and production of peptidases.

## Interactions and regulation (reference wiring, genes placed by orthology)
* Polymyxin B (INN) activates NI36_03310 [graS].
* NI36_03310 [graS] activates NI36_03305 [graR].
* NI36_03305 [graR] induces expression of NI36_04405 [dltA], NI36_04410 [dltB], NI36_04415 [dltC], NI36_04420 [dltD], NI36_06710 [mprF], NI36_03315 [vraF] and NI36_03320 [vraG].
* NI36_04420 [dltD] binds NI36_04410 [dltB].
* NI36_13265 [aur] inhibits LL-37.
* NI36_03320 [vraG] binds NI36_03315 [vraF].
* NI36_04415 [dltC] binds D-Alanine.

## Genes
* NI36_08775: cell wall amidase [K01448; EC 3.5.1.28]
* NI36_09255: serine protease [K04771; EC 3.4.21.107]
* NI36_03310: histidine kinase [K19077; EC 2.7.13.3]
* NI36_03305: response regulator GraR [K19078]
* NI36_04405: alanine-phosphoribitol ligase [K03367; EC 6.1.1.13]
* NI36_04410: D-alanine transfer protein DltB [K03739]
* NI36_04415: alanine-phosphoribitol ligase [K14188; EC 6.1.1.13]
* NI36_04420: D-alanyl-lipoteichoic acid biosynthesis protein [K03740]
* NI36_06710: phosphatidylglycerol lysyltransferase [K14205; EC 2.3.2.3]
* NI36_03315: bacitracin ABC transporter ATP-binding protein [K19079]
* NI36_03320: bacitracin ABC transporter permease [K19080]
* NI36_13265: aureolysin [K01401; EC 3.4.24.29]

## Modules complete in this genome
* Cationic antimicrobial peptide (CAMP) resistance, dltABCD operon (M00725)
* Cationic antimicrobial peptide (CAMP) resistance, lysyl-phosphatidylglycerol (L-PG) synthase MprF (M00726)
* Cationic antimicrobial peptide (CAMP) resistance, VraFG transporter (M00730)
